NAD de novo biosynthesis I (from aspartate) in Clostridium sp.
Subsystem of Generated by homology with MetaCyc database (JunGeng/Microbiota-D3), a genome-scale metabolic model of Clostridium sp.. It holds 4 reactions and 4 genes.

- L-aspartate + oxygen => hydrogen peroxide + 2-iminosuccinate + H+ in the system. L-aspartate oxidase (EC 1.4.3.16), encoded by WP_008401300.1.
- glycerone phosphate + 2-iminosuccinate => phosphate + quinolinate + 2 H2O in the system. quinolinate synthase (EC 2.5.1.72), encoded by WP_008402775.1.
- 2 H+ + 5-phospho-alpha-D-ribose 1-diphosphate + quinolinate => CO2 + beta-nicotinate D-ribonucleotide + diphosphate in the system. quinolinate phosphoribosyl transferase (decarboxylating);quinolinate phosphoribosyltransferase (decarboxylating);nicotinate-nucleotide pyrophosphorylase (EC 2.4.2.19), encoded by WP_008401302.1.
- ATP + beta-nicotinate D-ribonucleotide + H+ => nicotinate adenine dinucleotide + diphosphate in the system. nicotinate mononucleotide adenylyltransferase;nicotinate-mononucleotide adenylyltransferase;nicotinamide mononucleotide adenylyltransferase;nicotinate nucleotide adenylyltransferase (EC 2.7.7.18), encoded by WP_008400871.1.

Genes: WP_008401300.1, WP_008401302.1, WP_008402775.1, WP_008400871.1